Organism: Homo sapiens

## Associated metabolites
TG(18:0/O-18:0/22:1(13Z)); TG(18:0/O-18:0/24:1(15Z)); TG(18:0/O-18:0/18:2(9Z,12Z)); TG(18:0/O-18:0/18:3(6Z,9Z,12Z)); TG(18:0/O-18:0/20:2n6); TG(18:0/O-18:0/20:3n6); TG(18:0/O-18:0/20:4(5Z,8Z,11Z,14Z)); TG(18:0/O-18:0/22:2(13Z,16Z)); TG(18:0/O-18:0/22:4(7Z,10Z,13Z,16Z)); TG(18:0/O-18:0/22:5(4Z,7Z,10Z,13Z,16Z)); TG(18:0/O-18:0/18:3(9Z,12Z,15Z)); TG(18:0/O-18:0/18:4(6Z,9Z,12Z,15Z)); TG(18:0/O-18:0/20:4(8Z,11Z,14Z,17Z)); TG(18:0/O-18:0/20:5(5Z,8Z,11Z,14Z,17Z)); TG(18:0/O-18:0/22:5(7Z,10Z,13Z,16Z,19Z)); TG(18:0/O-18:0/22:6(4Z,7Z,10Z,13Z,16Z,19Z)); TG(20:0/14:0/20:0); TG(20:0/14:0/22:0); TG(20:0/14:0/24:0); TG(20:0/14:0/14:1(9Z)); TG(20:0/14:0/16:1(9Z)); TG(20:0/14:0/18:1(11Z)); TG(20:0/14:0/18:1(9Z)); TG(20:0/14:0/20:1(11Z)); TG(20:0/14:0/20:3(5Z,8Z,11Z)); TG(20:0/14:0/22:1(13Z)); TG(20:0/14:0/24:1(15Z)); TG(20:0/14:0/18:2(9Z,12Z)); TG(20:0/14:0/18:3(6Z,9Z,12Z)); TG(20:0/14:0/20:2n6); TG(20:0/14:0/20:3n6); TG(20:0/14:0/20:4(5Z,8Z,11Z,14Z)); TG(20:0/14:0/22:2(13Z,16Z)); TG(20:0/14:0/22:4(7Z,10Z,13Z,16Z)); TG(20:0/14:0/22:5(4Z,7Z,10Z,13Z,16Z)); TG(20:0/14:0/18:3(9Z,12Z,15Z)); TG(20:0/14:0/18:4(6Z,9Z,12Z,15Z)); TG(20:0/14:0/20:4(8Z,11Z,14Z,17Z)); TG(20:0/14:0/20:5(5Z,8Z,11Z,14Z,17Z)); TG(20:0/14:0/22:5(7Z,10Z,13Z,16Z,19Z)); TG(20:0/14:0/22:6(4Z,7Z,10Z,13Z,16Z,19Z)); TG(20:0/14:0/O-18:0); TG(20:0/15:0/20:0); TG(20:0/15:0/22:0); TG(20:0/15:0/24:0); TG(20:0/15:0/14:1(9Z)); TG(20:0/15:0/16:1(9Z)); TG(20:0/15:0/18:1(11Z)); TG(20:0/15:0/18:1(9Z)); TG(20:0/15:0/20:1(11Z)); TG(20:0/15:0/20:3(5Z,8Z,11Z)); TG(20:0/15:0/22:1(13Z)); TG(20:0/15:0/24:1(15Z)); TG(20:0/15:0/18:2(9Z,12Z)); TG(20:0/15:0/18:3(6Z,9Z,12Z)); TG(20:0/15:0/20:2n6); TG(20:0/15:0/20:3n6); TG(20:0/15:0/20:4(5Z,8Z,11Z,14Z)); TG(20:0/15:0/22:2(13Z,16Z)); TG(20:0/15:0/22:4(7Z,10Z,13Z,16Z)); TG(20:0/15:0/22:5(4Z,7Z,10Z,13Z,16Z)); TG(20:0/15:0/18:3(9Z,12Z,15Z)); TG(20:0/15:0/18:4(6Z,9Z,12Z,15Z)); TG(20:0/15:0/20:4(8Z,11Z,14Z,17Z)); TG(20:0/15:0/20:5(5Z,8Z,11Z,14Z,17Z)); TG(20:0/15:0/22:5(7Z,10Z,13Z,16Z,19Z)); TG(20:0/15:0/22:6(4Z,7Z,10Z,13Z,16Z,19Z)); TG(20:0/15:0/O-18:0); TG(20:0/16:0/20:0); TG(20:0/16:0/22:0); TG(20:0/16:0/24:0); TG(20:0/16:0/14:1(9Z)); TG(20:0/16:0/16:1(9Z)); TG(20:0/16:0/18:1(11Z)); TG(20:0/16:0/18:1(9Z)); TG(20:0/16:0/20:1(11Z)); TG(20:0/16:0/20:3(5Z,8Z,11Z)); TG(20:0/16:0/22:1(13Z)); TG(20:0/16:0/24:1(15Z)); TG(20:0/16:0/18:2(9Z,12Z)); TG(20:0/16:0/18:3(6Z,9Z,12Z)); TG(20:0/16:0/20:2n6); TG(20:0/16:0/20:3n6); TG(20:0/16:0/20:4(5Z,8Z,11Z,14Z)); TG(20:0/16:0/22:2(13Z,16Z)); TG(20:0/16:0/22:4(7Z,10Z,13Z,16Z)); TG(20:0/16:0/22:5(4Z,7Z,10Z,13Z,16Z)); TG(20:0/16:0/18:3(9Z,12Z,15Z)); TG(20:0/16:0/18:4(6Z,9Z,12Z,15Z)); TG(20:0/16:0/20:4(8Z,11Z,14Z,17Z)); TG(20:0/16:0/20:5(5Z,8Z,11Z,14Z,17Z)); TG(20:0/16:0/22:5(7Z,10Z,13Z,16Z,19Z)); TG(20:0/16:0/22:6(4Z,7Z,10Z,13Z,16Z,19Z)); TG(20:0/16:0/O-18:0); TG(20:0/18:0/20:0); TG(20:0/18:0/22:0); TG(20:0/18:0/24:0); TG(20:0/18:0/14:1(9Z)); TG(20:0/18:0/16:1(9Z)); TG(20:0/18:0/18:1(11Z)); TG(20:0/18:0/18:1(9Z)); TG(20:0/18:0/20:1(11Z)); TG(20:0/18:0/20:3(5Z,8Z,11Z)); TG(20:0/18:0/22:1(13Z)); TG(20:0/18:0/24:1(15Z)); TG(20:0/18:0/18:2(9Z,12Z)); TG(20:0/18:0/18:3(6Z,9Z,12Z)); TG(20:0/18:0/20:2n6); TG(20:0/18:0/20:3n6); TG(20:0/18:0/20:4(5Z,8Z,11Z,14Z)); TG(20:0/18:0/22:2(13Z,16Z)); TG(20:0/18:0/22:4(7Z,10Z,13Z,16Z)); TG(20:0/18:0/22:5(4Z,7Z,10Z,13Z,16Z)); TG(20:0/18:0/18:3(9Z,12Z,15Z)); TG(20:0/18:0/18:4(6Z,9Z,12Z,15Z)); TG(20:0/18:0/20:4(8Z,11Z,14Z,17Z)); TG(20:0/18:0/20:5(5Z,8Z,11Z,14Z,17Z)); TG(20:0/18:0/22:5(7Z,10Z,13Z,16Z,19Z)); TG(20:0/18:0/22:6(4Z,7Z,10Z,13Z,16Z,19Z)); TG(20:0/18:0/O-18:0); TG(20:0/20:0/22:0); TG(20:0/20:0/24:0); TG(20:0/20:0/14:1(9Z)); TG(20:0/20:0/16:1(9Z)); TG(20:0/20:0/18:1(11Z)); TG(20:0/20:0/18:1(9Z)); TG(20:0/20:0/20:3(5Z,8Z,11Z)); TG(20:0/20:0/22:1(13Z)); TG(20:0/20:0/24:1(15Z)); TG(20:0/20:0/18:2(9Z,12Z)); TG(20:0/20:0/18:3(6Z,9Z,12Z)); TG(20:0/20:0/20:2n6); TG(20:0/20:0/20:3n6); TG(20:0/20:0/22:2(13Z,16Z)); TG(20:0/20:0/22:4(7Z,10Z,13Z,16Z)); TG(20:0/20:0/22:5(4Z,7Z,10Z,13Z,16Z)); TG(20:0/20:0/18:3(9Z,12Z,15Z)); TG(20:0/20:0/18:4(6Z,9Z,12Z,15Z)); TG(20:0/20:0/20:4(8Z,11Z,14Z,17Z)); TG(20:0/20:0/20:5(5Z,8Z,11Z,14Z,17Z)); TG(20:0/20:0/22:5(7Z,10Z,13Z,16Z,19Z)); TG(20:0/20:0/22:6(4Z,7Z,10Z,13Z,16Z,19Z)); TG(20:0/20:0/O-18:0); TG(20:0/22:0/20:0); TG(20:0/22:0/22:0); TG(20:0/22:0/24:0); TG(20:0/22:0/14:1(9Z)); TG(20:0/22:0/16:1(9Z)); TG(20:0/22:0/18:1(11Z)); TG(20:0/22:0/18:1(9Z)); TG(20:0/22:0/20:1(11Z)); TG(20:0/22:0/20:3(5Z,8Z,11Z)); TG(20:0/22:0/22:1(13Z)); TG(20:0/22:0/24:1(15Z)); TG(20:0/22:0/18:2(9Z,12Z)); TG(20:0/22:0/18:3(6Z,9Z,12Z)); TG(20:0/22:0/20:2n6); TG(20:0/22:0/20:3n6); TG(20:0/22:0/20:4(5Z,8Z,11Z,14Z)); TG(20:0/22:0/22:2(13Z,16Z)); TG(20:0/22:0/22:4(7Z,10Z,13Z,16Z)); TG(20:0/22:0/22:5(4Z,7Z,10Z,13Z,16Z)); TG(20:0/22:0/18:3(9Z,12Z,15Z)); TG(20:0/22:0/18:4(6Z,9Z,12Z,15Z)); TG(20:0/22:0/20:4(8Z,11Z,14Z,17Z)); TG(20:0/22:0/20:5(5Z,8Z,11Z,14Z,17Z)); TG(20:0/22:0/22:5(7Z,10Z,13Z,16Z,19Z)); TG(20:0/22:0/22:6(4Z,7Z,10Z,13Z,16Z,19Z)); TG(20:0/22:0/O-18:0); TG(20:0/24:0/20:0); TG(20:0/24:0/22:0); TG(20:0/24:0/24:0); TG(20:0/24:0/14:1(9Z)); TG(20:0/24:0/16:1(9Z)); TG(20:0/24:0/18:1(11Z)); TG(20:0/24:0/18:1(9Z)); TG(20:0/24:0/20:1(11Z)); TG(20:0/24:0/20:3(5Z,8Z,11Z)); TG(20:0/24:0/22:1(13Z)); TG(20:0/24:0/24:1(15Z)); TG(20:0/24:0/18:2(9Z,12Z)); TG(20:0/24:0/18:3(6Z,9Z,12Z)); TG(20:0/24:0/20:2n6); TG(20:0/24:0/20:3n6); TG(20:0/24:0/20:4(5Z,8Z,11Z,14Z)); TG(20:0/24:0/22:2(13Z,16Z)); TG(20:0/24:0/22:4(7Z,10Z,13Z,16Z)); TG(20:0/24:0/22:5(4Z,7Z,10Z,13Z,16Z)); TG(20:0/24:0/18:3(9Z,12Z,15Z)); TG(20:0/24:0/18:4(6Z,9Z,12Z,15Z)); TG(20:0/24:0/20:4(8Z,11Z,14Z,17Z)); TG(20:0/24:0/20:5(5Z,8Z,11Z,14Z,17Z)); TG(20:0/24:0/22:5(7Z,10Z,13Z,16Z,19Z)); TG(20:0/24:0/22:6(4Z,7Z,10Z,13Z,16Z,19Z)); TG(20:0/24:0/O-18:0); TG(20:0/14:1(9Z)/20:0); TG(20:0/14:1(9Z)/22:0); TG(20:0/14:1(9Z)/24:0); TG(20:0/14:1(9Z)/14:1(9Z)); TG(20:0/14:1(9Z)/16:1(9Z)); TG(20:0/14:1(9Z)/18:1(11Z)); TG(20:0/14:1(9Z)/18:1(9Z)); TG(20:0/14:1(9Z)/20:1(11Z)); TG(20:0/14:1(9Z)/20:3(5Z,8Z,11Z)); TG(20:0/14:1(9Z)/22:1(13Z)); TG(20:0/14:1(9Z)/24:1(15Z)); TG(20:0/14:1(9Z)/18:2(9Z,12Z)); TG(20:0/14:1(9Z)/18:3(6Z,9Z,12Z)); TG(20:0/14:1(9Z)/20:2n6); TG(20:0/14:1(9Z)/20:3n6); TG(20:0/14:1(9Z)/20:4(5Z,8Z,11Z,14Z)); TG(20:0/14:1(9Z)/22:2(13Z,16Z)); TG(20:0/14:1(9Z)/22:4(7Z,10Z,13Z,16Z)); TG(20:0/14:1(9Z)/22:5(4Z,7Z,10Z,13Z,16Z)); TG(20:0/14:1(9Z)/18:3(9Z,12Z,15Z)); TG(20:0/14:1(9Z)/18:4(6Z,9Z,12Z,15Z)); TG(20:0/14:1(9Z)/20:4(8Z,11Z,14Z,17Z)); TG(20:0/14:1(9Z)/20:5(5Z,8Z,11Z,14Z,17Z)); TG(20:0/14:1(9Z)/22:5(7Z,10Z,13Z,16Z,19Z)); TG(20:0/14:1(9Z)/22:6(4Z,7Z,10Z,13Z,16Z,19Z)); TG(20:0/14:1(9Z)/O-18:0); TG(20:0/16:1(9Z)/20:0); TG(20:0/16:1(9Z)/22:0); TG(20:0/16:1(9Z)/24:0); TG(20:0/16:1(9Z)/14:1(9Z)); TG(20:0/16:1(9Z)/16:1(9Z)); TG(20:0/16:1(9Z)/18:1(11Z)); TG(20:0/16:1(9Z)/18:1(9Z)); TG(20:0/16:1(9Z)/20:1(11Z)); TG(20:0/16:1(9Z)/20:3(5Z,8Z,11Z)); TG(20:0/16:1(9Z)/22:1(13Z)); TG(20:0/16:1(9Z)/24:1(15Z)); TG(20:0/16:1(9Z)/18:2(9Z,12Z)); TG(20:0/16:1(9Z)/18:3(6Z,9Z,12Z)); TG(20:0/16:1(9Z)/20:2n6); TG(20:0/16:1(9Z)/20:3n6); TG(20:0/16:1(9Z)/20:4(5Z,8Z,11Z,14Z)); TG(20:0/16:1(9Z)/22:2(13Z,16Z)); TG(20:0/16:1(9Z)/22:4(7Z,10Z,13Z,16Z)); TG(20:0/16:1(9Z)/22:5(4Z,7Z,10Z,13Z,16Z)); TG(20:0/16:1(9Z)/18:3(9Z,12Z,15Z)); TG(20:0/16:1(9Z)/18:4(6Z,9Z,12Z,15Z)); TG(20:0/16:1(9Z)/20:4(8Z,11Z,14Z,17Z)); TG(20:0/16:1(9Z)/20:5(5Z,8Z,11Z,14Z,17Z)); TG(20:0/16:1(9Z)/22:5(7Z,10Z,13Z,16Z,19Z)); TG(20:0/16:1(9Z)/22:6(4Z,7Z,10Z,13Z,16Z,19Z)); TG(20:0/16:1(9Z)/O-18:0); TG(20:0/18:1(11Z)/20:0); TG(20:0/18:1(11Z)/22:0); TG(20:0/18:1(11Z)/24:0); TG(20:0/18:1(11Z)/14:1(9Z)); TG(20:0/18:1(11Z)/16:1(9Z)); TG(20:0/18:1(11Z)/18:1(11Z)); TG(20:0/18:1(11Z)/18:1(9Z)); TG(20:0/18:1(11Z)/20:1(11Z)); TG(20:0/18:1(11Z)/20:3(5Z,8Z,11Z)); TG(20:0/18:1(11Z)/22:1(13Z)); TG(20:0/18:1(11Z)/24:1(15Z)); TG(20:0/18:1(11Z)/18:2(9Z,12Z)); TG(20:0/18:1(11Z)/18:3(6Z,9Z,12Z)); TG(20:0/18:1(11Z)/20:2n6); TG(20:0/18:1(11Z)/20:3n6); TG(20:0/18:1(11Z)/20:4(5Z,8Z,11Z,14Z)); TG(20:0/18:1(11Z)/22:2(13Z,16Z)); TG(20:0/18:1(11Z)/22:4(7Z,10Z,13Z,16Z)); TG(20:0/18:1(11Z)/22:5(4Z,7Z,10Z,13Z,16Z)); TG(20:0/18:1(11Z)/18:3(9Z,12Z,15Z)); TG(20:0/18:1(11Z)/18:4(6Z,9Z,12Z,15Z)); TG(20:0/18:1(11Z)/20:4(8Z,11Z,14Z,17Z)); TG(20:0/18:1(11Z)/20:5(5Z,8Z,11Z,14Z,17Z)); TG(20:0/18:1(11Z)/22:5(7Z,10Z,13Z,16Z,19Z)); TG(20:0/18:1(11Z)/22:6(4Z,7Z,10Z,13Z,16Z,19Z)); TG(20:0/18:1(11Z)/O-18:0); TG(20:0/18:1(9Z)/20:0); TG(20:0/18:1(9Z)/22:0); TG(20:0/18:1(9Z)/24:0); TG(20:0/18:1(9Z)/14:1(9Z)); TG(20:0/18:1(9Z)/16:1(9Z)); TG(20:0/18:1(9Z)/18:1(11Z)); TG(20:0/18:1(9Z)/18:1(9Z)); TG(20:0/18:1(9Z)/20:1(11Z)); TG(20:0/18:1(9Z)/20:3(5Z,8Z,11Z)); TG(20:0/18:1(9Z)/22:1(13Z)); TG(20:0/18:1(9Z)/24:1(15Z)); TG(20:0/18:1(9Z)/18:2(9Z,12Z)); TG(20:0/18:1(9Z)/18:3(6Z,9Z,12Z)); TG(20:0/18:1(9Z)/20:2n6); TG(20:0/18:1(9Z)/20:3n6); TG(20:0/18:1(9Z)/20:4(5Z,8Z,11Z,14Z)); TG(20:0/18:1(9Z)/22:2(13Z,16Z)); TG(20:0/18:1(9Z)/22:4(7Z,10Z,13Z,16Z)); TG(20:0/18:1(9Z)/22:5(4Z,7Z,10Z,13Z,16Z)); TG(20:0/18:1(9Z)/18:3(9Z,12Z,15Z)); TG(20:0/18:1(9Z)/18:4(6Z,9Z,12Z,15Z)); TG(20:0/18:1(9Z)/20:4(8Z,11Z,14Z,17Z)); TG(20:0/18:1(9Z)/20:5(5Z,8Z,11Z,14Z,17Z)); TG(20:0/18:1(9Z)/22:5(7Z,10Z,13Z,16Z,19Z)); TG(20:0/18:1(9Z)/22:6(4Z,7Z,10Z,13Z,16Z,19Z)); TG(20:0/18:1(9Z)/O-18:0); TG(20:0/20:1(11Z)/20:0); TG(20:0/20:1(11Z)/22:0); TG(20:0/20:1(11Z)/24:0); TG(20:0/20:1(11Z)/14:1(9Z)); TG(20:0/20:1(11Z)/16:1(9Z)); TG(20:0/20:1(11Z)/18:1(11Z)); TG(20:0/20:1(11Z)/18:1(9Z)); TG(20:0/20:1(11Z)/20:3(5Z,8Z,11Z)); TG(20:0/20:1(11Z)/22:1(13Z)); TG(20:0/20:1(11Z)/24:1(15Z)); TG(20:0/20:1(11Z)/18:2(9Z,12Z)); TG(20:0/20:1(11Z)/18:3(6Z,9Z,12Z)); TG(20:0/20:1(11Z)/20:2n6); TG(20:0/20:1(11Z)/20:3n6); TG(20:0/20:1(11Z)/22:2(13Z,16Z)); TG(20:0/20:1(11Z)/22:4(7Z,10Z,13Z,16Z)); TG(20:0/20:1(11Z)/22:5(4Z,7Z,10Z,13Z,16Z)); TG(20:0/20:1(11Z)/18:3(9Z,12Z,15Z)); TG(20:0/20:1(11Z)/18:4(6Z,9Z,12Z,15Z)); TG(20:0/20:1(11Z)/20:4(8Z,11Z,14Z,17Z)); TG(20:0/20:1(11Z)/20:5(5Z,8Z,11Z,14Z,17Z)); TG(20:0/20:1(11Z)/22:5(7Z,10Z,13Z,16Z,19Z)); TG(20:0/20:1(11Z)/22:6(4Z,7Z,10Z,13Z,16Z,19Z)); TG(20:0/20:1(11Z)/O-18:0); TG(20:0/20:3(5Z,8Z,11Z)/20:0); TG(20:0/20:3(5Z,8Z,11Z)/22:0); TG(20:0/20:3(5Z,8Z,11Z)/24:0); TG(20:0/20:3(5Z,8Z,11Z)/14:1(9Z)); TG(20:0/20:3(5Z,8Z,11Z)/16:1(9Z)); TG(20:0/20:3(5Z,8Z,11Z)/18:1(11Z)); TG(20:0/20:3(5Z,8Z,11Z)/18:1(9Z)); TG(20:0/20:3(5Z,8Z,11Z)/20:1(11Z)); TG(20:0/20:3(5Z,8Z,11Z)/20:3(5Z,8Z,11Z)); TG(20:0/20:3(5Z,8Z,11Z)/22:1(13Z)); TG(20:0/20:3(5Z,8Z,11Z)/24:1(15Z)); TG(20:0/20:3(5Z,8Z,11Z)/18:2(9Z,12Z)); TG(20:0/20:3(5Z,8Z,11Z)/18:3(6Z,9Z,12Z)); TG(20:0/20:3(5Z,8Z,11Z)/20:2n6); TG(20:0/20:3(5Z,8Z,11Z)/20:3n6); TG(20:0/20:3(5Z,8Z,11Z)/20:4(5Z,8Z,11Z,14Z)); TG(20:0/20:3(5Z,8Z,11Z)/22:2(13Z,16Z)); TG(20:0/20:3(5Z,8Z,11Z)/22:4(7Z,10Z,13Z,16Z)); TG(20:0/20:3(5Z,8Z,11Z)/22:5(4Z,7Z,10Z,13Z,16Z)); TG(20:0/20:3(5Z,8Z,11Z)/18:3(9Z,12Z,15Z)); TG(20:0/20:3(5Z,8Z,11Z)/18:4(6Z,9Z,12Z,15Z)); TG(20:0/20:3(5Z,8Z,11Z)/20:4(8Z,11Z,14Z,17Z)); TG(20:0/20:3(5Z,8Z,11Z)/20:5(5Z,8Z,11Z,14Z,17Z)); TG(20:0/20:3(5Z,8Z,11Z)/22:5(7Z,10Z,13Z,16Z,19Z)); TG(20:0/20:3(5Z,8Z,11Z)/22:6(4Z,7Z,10Z,13Z,16Z,19Z)); TG(20:0/20:3(5Z,8Z,11Z)/O-18:0); TG(20:0/22:1(13Z)/20:0); TG(20:0/22:1(13Z)/22:0); TG(20:0/22:1(13Z)/24:0); TG(20:0/22:1(13Z)/14:1(9Z)); TG(20:0/22:1(13Z)/16:1(9Z)); TG(20:0/22:1(13Z)/18:1(11Z)); TG(20:0/22:1(13Z)/18:1(9Z)); TG(20:0/22:1(13Z)/20:1(11Z)); TG(20:0/22:1(13Z)/20:3(5Z,8Z,11Z)); TG(20:0/22:1(13Z)/22:1(13Z)); TG(20:0/22:1(13Z)/24:1(15Z)); TG(20:0/22:1(13Z)/18:2(9Z,12Z)); TG(20:0/22:1(13Z)/18:3(6Z,9Z,12Z)); TG(20:0/22:1(13Z)/20:2n6); TG(20:0/22:1(13Z)/20:3n6); TG(20:0/22:1(13Z)/20:4(5Z,8Z,11Z,14Z)); TG(20:0/22:1(13Z)/22:2(13Z,16Z)); TG(20:0/22:1(13Z)/22:4(7Z,10Z,13Z,16Z)); TG(20:0/22:1(13Z)/22:5(4Z,7Z,10Z,13Z,16Z)); TG(20:0/22:1(13Z)/18:3(9Z,12Z,15Z)); TG(20:0/22:1(13Z)/18:4(6Z,9Z,12Z,15Z)); TG(20:0/22:1(13Z)/20:4(8Z,11Z,14Z,17Z)); TG(20:0/22:1(13Z)/20:5(5Z,8Z,11Z,14Z,17Z)); TG(20:0/22:1(13Z)/22:5(7Z,10Z,13Z,16Z,19Z)); TG(20:0/22:1(13Z)/22:6(4Z,7Z,10Z,13Z,16Z,19Z)); TG(20:0/22:1(13Z)/O-18:0); TG(20:0/24:1(15Z)/20:0); TG(20:0/24:1(15Z)/22:0); TG(20:0/24:1(15Z)/24:0); TG(20:0/24:1(15Z)/14:1(9Z)); TG(20:0/24:1(15Z)/16:1(9Z)); TG(20:0/24:1(15Z)/18:1(11Z)); TG(20:0/24:1(15Z)/18:1(9Z)); TG(20:0/24:1(15Z)/20:1(11Z)); TG(20:0/24:1(15Z)/20:3(5Z,8Z,11Z)); TG(20:0/24:1(15Z)/22:1(13Z)); TG(20:0/24:1(15Z)/24:1(15Z)); TG(20:0/24:1(15Z)/18:2(9Z,12Z)); TG(20:0/24:1(15Z)/18:3(6Z,9Z,12Z)); TG(20:0/24:1(15Z)/20:2n6); TG(20:0/24:1(15Z)/20:3n6); TG(20:0/24:1(15Z)/20:4(5Z,8Z,11Z,14Z)); TG(20:0/24:1(15Z)/22:2(13Z,16Z)); TG(20:0/24:1(15Z)/22:4(7Z,10Z,13Z,16Z)); TG(20:0/24:1(15Z)/22:5(4Z,7Z,10Z,13Z,16Z)); TG(20:0/24:1(15Z)/18:3(9Z,12Z,15Z)); TG(20:0/24:1(15Z)/18:4(6Z,9Z,12Z,15Z)); TG(20:0/24:1(15Z)/20:4(8Z,11Z,14Z,17Z)); TG(20:0/24:1(15Z)/20:5(5Z,8Z,11Z,14Z,17Z)); TG(20:0/24:1(15Z)/22:5(7Z,10Z,13Z,16Z,19Z)); TG(20:0/24:1(15Z)/22:6(4Z,7Z,10Z,13Z,16Z,19Z)); TG(20:0/24:1(15Z)/O-18:0); TG(20:0/18:2(9Z,12Z)/20:0); TG(20:0/18:2(9Z,12Z)/22:0); TG(20:0/18:2(9Z,12Z)/24:0); TG(20:0/18:2(9Z,12Z)/14:1(9Z)); TG(20:0/18:2(9Z,12Z)/16:1(9Z)); TG(20:0/18:2(9Z,12Z)/18:1(11Z)); TG(20:0/18:2(9Z,12Z)/18:1(9Z)); TG(20:0/18:2(9Z,12Z)/20:1(11Z)); TG(20:0/18:2(9Z,12Z)/20:3(5Z,8Z,11Z)); TG(20:0/18:2(9Z,12Z)/22:1(13Z)); TG(20:0/18:2(9Z,12Z)/24:1(15Z)); TG(20:0/18:2(9Z,12Z)/18:2(9Z,12Z)); TG(20:0/18:2(9Z,12Z)/18:3(6Z,9Z,12Z)); TG(20:0/18:2(9Z,12Z)/20:2n6); TG(20:0/18:2(9Z,12Z)/20:3n6); TG(20:0/18:2(9Z,12Z)/20:4(5Z,8Z,11Z,14Z)); TG(20:0/18:2(9Z,12Z)/22:2(13Z,16Z)); TG(20:0/18:2(9Z,12Z)/22:4(7Z,10Z,13Z,16Z)); TG(20:0/18:2(9Z,12Z)/22:5(4Z,7Z,10Z,13Z,16Z)); TG(20:0/18:2(9Z,12Z)/18:3(9Z,12Z,15Z)); TG(20:0/18:2(9Z,12Z)/18:4(6Z,9Z,12Z,15Z)); TG(20:0/18:2(9Z,12Z)/20:4(8Z,11Z,14Z,17Z)); TG(20:0/18:2(9Z,12Z)/20:5(5Z,8Z,11Z,14Z,17Z)); TG(20:0/18:2(9Z,12Z)/22:5(7Z,10Z,13Z,16Z,19Z)); TG(20:0/18:2(9Z,12Z)/22:6(4Z,7Z,10Z,13Z,16Z,19Z)); TG(20:0/18:2(9Z,12Z)/O-18:0); TG(20:0/18:3(6Z,9Z,12Z)/20:0); TG(20:0/18:3(6Z,9Z,12Z)/22:0); TG(20:0/18:3(6Z,9Z,12Z)/24:0); TG(20:0/18:3(6Z,9Z,12Z)/14:1(9Z)); TG(20:0/18:3(6Z,9Z,12Z)/16:1(9Z)); TG(20:0/18:3(6Z,9Z,12Z)/18:1(11Z)); TG(20:0/18:3(6Z,9Z,12Z)/18:1(9Z)); TG(20:0/18:3(6Z,9Z,12Z)/20:1(11Z)); TG(20:0/18:3(6Z,9Z,12Z)/20:3(5Z,8Z,11Z)); TG(20:0/18:3(6Z,9Z,12Z)/22:1(13Z)); TG(20:0/18:3(6Z,9Z,12Z)/24:1(15Z)); TG(20:0/18:3(6Z,9Z,12Z)/18:2(9Z,12Z)); TG(20:0/18:3(6Z,9Z,12Z)/18:3(6Z,9Z,12Z)); TG(20:0/18:3(6Z,9Z,12Z)/20:2n6); TG(20:0/18:3(6Z,9Z,12Z)/20:3n6); TG(20:0/18:3(6Z,9Z,12Z)/20:4(5Z,8Z,11Z,14Z)); TG(20:0/18:3(6Z,9Z,12Z)/22:2(13Z,16Z)); TG(20:0/18:3(6Z,9Z,12Z)/22:4(7Z,10Z,13Z,16Z)); TG(20:0/18:3(6Z,9Z,12Z)/22:5(4Z,7Z,10Z,13Z,16Z)); TG(20:0/18:3(6Z,9Z,12Z)/18:3(9Z,12Z,15Z)); TG(20:0/18:3(6Z,9Z,12Z)/18:4(6Z,9Z,12Z,15Z)); TG(20:0/18:3(6Z,9Z,12Z)/20:4(8Z,11Z,14Z,17Z)); TG(20:0/18:3(6Z,9Z,12Z)/20:5(5Z,8Z,11Z,14Z,17Z)); TG(20:0/18:3(6Z,9Z,12Z)/22:5(7Z,10Z,13Z,16Z,19Z)); TG(20:0/18:3(6Z,9Z,12Z)/22:6(4Z,7Z,10Z,13Z,16Z,19Z)); TG(20:0/18:3(6Z,9Z,12Z)/O-18:0); TG(20:0/20:2n6/20:0); TG(20:0/20:2n6/22:0); TG(20:0/20:2n6/24:0); TG(20:0/20:2n6/14:1(9Z)); TG(20:0/20:2n6/16:1(9Z)); TG(20:0/20:2n6/18:1(11Z)); TG(20:0/20:2n6/18:1(9Z)); TG(20:0/20:2n6/20:1(11Z)); TG(20:0/20:2n6/20:3(5Z,8Z,11Z)); TG(20:0/20:2n6/22:1(13Z)); TG(20:0/20:2n6/24:1(15Z)); TG(20:0/20:2n6/18:2(9Z,12Z)); TG(20:0/20:2n6/18:3(6Z,9Z,12Z)); TG(20:0/20:2n6/20:2n6); TG(20:0/20:2n6/20:3n6); TG(20:0/20:2n6/20:4(5Z,8Z,11Z,14Z)); TG(20:0/20:2n6/22:2(13Z,16Z)); TG(20:0/20:2n6/22:4(7Z,10Z,13Z,16Z)); TG(20:0/20:2n6/22:5(4Z,7Z,10Z,13Z,16Z)); TG(20:0/20:2n6/18:3(9Z,12Z,15Z)); TG(20:0/20:2n6/18:4(6Z,9Z,12Z,15Z)); TG(20:0/20:2n6/20:4(8Z,11Z,14Z,17Z)); TG(20:0/20:2n6/20:5(5Z,8Z,11Z,14Z,17Z)); TG(20:0/20:2n6/22:5(7Z,10Z,13Z,16Z,19Z)); TG(20:0/20:2n6/22:6(4Z,7Z,10Z,13Z,16Z,19Z)); TG(20:0/20:2n6/O-18:0); TG(20:0/20:3n6/20:0); TG(20:0/20:3n6/22:0); TG(20:0/20:3n6/24:0); TG(20:0/20:3n6/14:1(9Z)); TG(20:0/20:3n6/16:1(9Z)); TG(20:0/20:3n6/18:1(11Z)); TG(20:0/20:3n6/18:1(9Z)); TG(20:0/20:3n6/20:1(11Z)); TG(20:0/20:3n6/20:3(5Z,8Z,11Z)); TG(20:0/20:3n6/22:1(13Z)); TG(20:0/20:3n6/24:1(15Z)); TG(20:0/20:3n6/18:2(9Z,12Z)); TG(20:0/20:3n6/18:3(6Z,9Z,12Z)); TG(20:0/20:3n6/20:2n6); TG(20:0/20:3n6/20:3n6); TG(20:0/20:3n6/20:4(5Z,8Z,11Z,14Z)); TG(20:0/20:3n6/22:2(13Z,16Z)); TG(20:0/20:3n6/22:4(7Z,10Z,13Z,16Z)); TG(20:0/20:3n6/22:5(4Z,7Z,10Z,13Z,16Z)); TG(20:0/20:3n6/18:3(9Z,12Z,15Z)); TG(20:0/20:3n6/18:4(6Z,9Z,12Z,15Z)); TG(20:0/20:3n6/20:4(8Z,11Z,14Z,17Z)); TG(20:0/20:3n6/20:5(5Z,8Z,11Z,14Z,17Z)); TG(20:0/20:3n6/22:5(7Z,10Z,13Z,16Z,19Z)); TG(20:0/20:3n6/22:6(4Z,7Z,10Z,13Z,16Z,19Z)); TG(20:0/20:3n6/O-18:0); TG(20:0/20:4(5Z,8Z,11Z,14Z)/20:0); TG(20:0/20:4(5Z,8Z,11Z,14Z)/22:0); TG(20:0/20:4(5Z,8Z,11Z,14Z)/24:0); TG(20:0/20:4(5Z,8Z,11Z,14Z)/14:1(9Z)); TG(20:0/20:4(5Z,8Z,11Z,14Z)/16:1(9Z)); TG(20:0/20:4(5Z,8Z,11Z,14Z)/18:1(11Z)); TG(20:0/20:4(5Z,8Z,11Z,14Z)/18:1(9Z)); TG(20:0/20:4(5Z,8Z,11Z,14Z)/20:1(11Z)); TG(20:0/20:4(5Z,8Z,11Z,14Z)/20:3(5Z,8Z,11Z)); TG(20:0/20:4(5Z,8Z,11Z,14Z)/22:1(13Z)); TG(20:0/20:4(5Z,8Z,11Z,14Z)/24:1(15Z)); TG(20:0/20:4(5Z,8Z,11Z,14Z)/18:2(9Z,12Z)); TG(20:0/20:4(5Z,8Z,11Z,14Z)/18:3(6Z,9Z,12Z)); TG(20:0/20:4(5Z,8Z,11Z,14Z)/20:2n6); TG(20:0/20:4(5Z,8Z,11Z,14Z)/20:3n6); TG(20:0/20:4(5Z,8Z,11Z,14Z)/22:2(13Z,16Z)); TG(20:0/20:4(5Z,8Z,11Z,14Z)/22:4(7Z,10Z,13Z,16Z)); TG(20:0/20:4(5Z,8Z,11Z,14Z)/22:5(4Z,7Z,10Z,13Z,16Z)); TG(20:0/20:4(5Z,8Z,11Z,14Z)/18:3(9Z,12Z,15Z)); TG(20:0/20:4(5Z,8Z,11Z,14Z)/18:4(6Z,9Z,12Z,15Z)); TG(20:0/20:4(5Z,8Z,11Z,14Z)/20:4(8Z,11Z,14Z,17Z)); TG(20:0/20:4(5Z,8Z,11Z,14Z)/20:5(5Z,8Z,11Z,14Z,17Z)); TG(20:0/20:4(5Z,8Z,11Z,14Z)/22:5(7Z,10Z,13Z,16Z,19Z)); TG(20:0/20:4(5Z,8Z,11Z,14Z)/22:6(4Z,7Z,10Z,13Z,16Z,19Z)); TG(20:0/20:4(5Z,8Z,11Z,14Z)/O-18:0); TG(20:0/22:2(13Z,16Z)/20:0); TG(20:0/22:2(13Z,16Z)/22:0); TG(20:0/22:2(13Z,16Z)/24:0); TG(20:0/22:2(13Z,16Z)/14:1(9Z)); TG(20:0/22:2(13Z,16Z)/16:1(9Z)); TG(20:0/22:2(13Z,16Z)/18:1(11Z)); TG(20:0/22:2(13Z,16Z)/18:1(9Z)); TG(20:0/22:2(13Z,16Z)/20:1(11Z)); TG(20:0/22:2(13Z,16Z)/20:3(5Z,8Z,11Z)); TG(20:0/22:2(13Z,16Z)/22:1(13Z)); TG(20:0/22:2(13Z,16Z)/24:1(15Z)); TG(20:0/22:2(13Z,16Z)/18:2(9Z,12Z)); TG(20:0/22:2(13Z,16Z)/18:3(6Z,9Z,12Z)); TG(20:0/22:2(13Z,16Z)/20:2n6); TG(20:0/22:2(13Z,16Z)/20:3n6); TG(20:0/22:2(13Z,16Z)/20:4(5Z,8Z,11Z,14Z)); TG(20:0/22:2(13Z,16Z)/22:2(13Z,16Z)); TG(20:0/22:2(13Z,16Z)/22:4(7Z,10Z,13Z,16Z)); TG(20:0/22:2(13Z,16Z)/22:5(4Z,7Z,10Z,13Z,16Z)); TG(20:0/22:2(13Z,16Z)/18:3(9Z,12Z,15Z)); TG(20:0/22:2(13Z,16Z)/18:4(6Z,9Z,12Z,15Z)); TG(20:0/22:2(13Z,16Z)/20:4(8Z,11Z,14Z,17Z)); TG(20:0/22:2(13Z,16Z)/20:5(5Z,8Z,11Z,14Z,17Z)); TG(20:0/22:2(13Z,16Z)/22:5(7Z,10Z,13Z,16Z,19Z)); TG(20:0/22:2(13Z,16Z)/22:6(4Z,7Z,10Z,13Z,16Z,19Z)); TG(20:0/22:2(13Z,16Z)/O-18:0); TG(20:0/22:4(7Z,10Z,13Z,16Z)/20:0); TG(20:0/22:4(7Z,10Z,13Z,16Z)/22:0); TG(20:0/22:4(7Z,10Z,13Z,16Z)/24:0); TG(20:0/22:4(7Z,10Z,13Z,16Z)/14:1(9Z)); TG(20:0/22:4(7Z,10Z,13Z,16Z)/16:1(9Z)); TG(20:0/22:4(7Z,10Z,13Z,16Z)/18:1(11Z)); TG(20:0/22:4(7Z,10Z,13Z,16Z)/18:1(9Z)); TG(20:0/22:4(7Z,10Z,13Z,16Z)/20:1(11Z)); TG(20:0/22:4(7Z,10Z,13Z,16Z)/20:3(5Z,8Z,11Z)); TG(20:0/22:4(7Z,10Z,13Z,16Z)/22:1(13Z)); TG(20:0/22:4(7Z,10Z,13Z,16Z)/24:1(15Z)); TG(20:0/22:4(7Z,10Z,13Z,16Z)/18:2(9Z,12Z)); TG(20:0/22:4(7Z,10Z,13Z,16Z)/18:3(6Z,9Z,12Z)); TG(20:0/22:4(7Z,10Z,13Z,16Z)/20:2n6); TG(20:0/22:4(7Z,10Z,13Z,16Z)/20:3n6); TG(20:0/22:4(7Z,10Z,13Z,16Z)/20:4(5Z,8Z,11Z,14Z)); TG(20:0/22:4(7Z,10Z,13Z,16Z)/22:2(13Z,16Z)); TG(20:0/22:4(7Z,10Z,13Z,16Z)/22:4(7Z,10Z,13Z,16Z)); TG(20:0/22:4(7Z,10Z,13Z,16Z)/22:5(4Z,7Z,10Z,13Z,16Z)); TG(20:0/22:4(7Z,10Z,13Z,16Z)/18:3(9Z,12Z,15Z)); TG(20:0/22:4(7Z,10Z,13Z,16Z)/18:4(6Z,9Z,12Z,15Z)); TG(20:0/22:4(7Z,10Z,13Z,16Z)/20:4(8Z,11Z,14Z,17Z)); TG(20:0/22:4(7Z,10Z,13Z,16Z)/20:5(5Z,8Z,11Z,14Z,17Z)); TG(20:0/22:4(7Z,10Z,13Z,16Z)/22:5(7Z,10Z,13Z,16Z,19Z)); TG(20:0/22:4(7Z,10Z,13Z,16Z)/22:6(4Z,7Z,10Z,13Z,16Z,19Z)); TG(20:0/22:4(7Z,10Z,13Z,16Z)/O-18:0); TG(20:0/22:5(4Z,7Z,10Z,13Z,16Z)/20:0); TG(20:0/22:5(4Z,7Z,10Z,13Z,16Z)/22:0); TG(20:0/22:5(4Z,7Z,10Z,13Z,16Z)/24:0); TG(20:0/22:5(4Z,7Z,10Z,13Z,16Z)/14:1(9Z)); TG(20:0/22:5(4Z,7Z,10Z,13Z,16Z)/16:1(9Z)); TG(20:0/22:5(4Z,7Z,10Z,13Z,16Z)/18:1(11Z)); TG(20:0/22:5(4Z,7Z,10Z,13Z,16Z)/18:1(9Z)); TG(20:0/22:5(4Z,7Z,10Z,13Z,16Z)/20:1(11Z)); TG(20:0/22:5(4Z,7Z,10Z,13Z,16Z)/20:3(5Z,8Z,11Z)); TG(20:0/22:5(4Z,7Z,10Z,13Z,16Z)/22:1(13Z)); TG(20:0/22:5(4Z,7Z,10Z,13Z,16Z)/24:1(15Z)); TG(20:0/22:5(4Z,7Z,10Z,13Z,16Z)/18:2(9Z,12Z)); TG(20:0/22:5(4Z,7Z,10Z,13Z,16Z)/18:3(6Z,9Z,12Z)); TG(20:0/22:5(4Z,7Z,10Z,13Z,16Z)/20:2n6); TG(20:0/22:5(4Z,7Z,10Z,13Z,16Z)/20:3n6); TG(20:0/22:5(4Z,7Z,10Z,13Z,16Z)/20:4(5Z,8Z,11Z,14Z)); TG(20:0/22:5(4Z,7Z,10Z,13Z,16Z)/22:2(13Z,16Z)); TG(20:0/22:5(4Z,7Z,10Z,13Z,16Z)/22:4(7Z,10Z,13Z,16Z)); TG(20:0/22:5(4Z,7Z,10Z,13Z,16Z)/22:5(4Z,7Z,10Z,13Z,16Z)); TG(20:0/22:5(4Z,7Z,10Z,13Z,16Z)/18:3(9Z,12Z,15Z)); TG(20:0/22:5(4Z,7Z,10Z,13Z,16Z)/18:4(6Z,9Z,12Z,15Z)); TG(20:0/22:5(4Z,7Z,10Z,13Z,16Z)/20:4(8Z,11Z,14Z,17Z)); TG(20:0/22:5(4Z,7Z,10Z,13Z,16Z)/20:5(5Z,8Z,11Z,14Z,17Z)); TG(20:0/22:5(4Z,7Z,10Z,13Z,16Z)/22:5(7Z,10Z,13Z,16Z,19Z)); TG(20:0/22:5(4Z,7Z,10Z,13Z,16Z)/22:6(4Z,7Z,10Z,13Z,16Z,19Z)); TG(20:0/22:5(4Z,7Z,10Z,13Z,16Z)/O-18:0); TG(20:0/18:3(9Z,12Z,15Z)/20:0); TG(20:0/18:3(9Z,12Z,15Z)/22:0); TG(20:0/18:3(9Z,12Z,15Z)/24:0); TG(20:0/18:3(9Z,12Z,15Z)/14:1(9Z)); TG(20:0/18:3(9Z,12Z,15Z)/16:1(9Z)); TG(20:0/18:3(9Z,12Z,15Z)/18:1(11Z)); TG(20:0/18:3(9Z,12Z,15Z)/18:1(9Z)); TG(20:0/18:3(9Z,12Z,15Z)/20:1(11Z)); TG(20:0/18:3(9Z,12Z,15Z)/20:3(5Z,8Z,11Z)); TG(20:0/18:3(9Z,12Z,15Z)/22:1(13Z)); TG(20:0/18:3(9Z,12Z,15Z)/24:1(15Z)); TG(20:0/18:3(9Z,12Z,15Z)/18:2(9Z,12Z)); TG(20:0/18:3(9Z,12Z,15Z)/18:3(6Z,9Z,12Z)); TG(20:0/18:3(9Z,12Z,15Z)/20:2n6); TG(20:0/18:3(9Z,12Z,15Z)/20:3n6); TG(20:0/18:3(9Z,12Z,15Z)/20:4(5Z,8Z,11Z,14Z)); TG(20:0/18:3(9Z,12Z,15Z)/22:2(13Z,16Z)); TG(20:0/18:3(9Z,12Z,15Z)/22:4(7Z,10Z,13Z,16Z)); TG(20:0/18:3(9Z,12Z,15Z)/22:5(4Z,7Z,10Z,13Z,16Z)); TG(20:0/18:3(9Z,12Z,15Z)/18:3(9Z,12Z,15Z)); TG(20:0/18:3(9Z,12Z,15Z)/18:4(6Z,9Z,12Z,15Z)); TG(20:0/18:3(9Z,12Z,15Z)/20:4(8Z,11Z,14Z,17Z)); TG(20:0/18:3(9Z,12Z,15Z)/20:5(5Z,8Z,11Z,14Z,17Z)); TG(20:0/18:3(9Z,12Z,15Z)/22:5(7Z,10Z,13Z,16Z,19Z)); TG(20:0/18:3(9Z,12Z,15Z)/22:6(4Z,7Z,10Z,13Z,16Z,19Z)); TG(20:0/18:3(9Z,12Z,15Z)/O-18:0); TG(20:0/18:4(6Z,9Z,12Z,15Z)/20:0); TG(20:0/18:4(6Z,9Z,12Z,15Z)/22:0); TG(20:0/18:4(6Z,9Z,12Z,15Z)/24:0); TG(20:0/18:4(6Z,9Z,12Z,15Z)/14:1(9Z)); TG(20:0/18:4(6Z,9Z,12Z,15Z)/16:1(9Z)); TG(20:0/18:4(6Z,9Z,12Z,15Z)/18:1(11Z)); TG(20:0/18:4(6Z,9Z,12Z,15Z)/18:1(9Z)); TG(20:0/18:4(6Z,9Z,12Z,15Z)/20:1(11Z)); TG(20:0/18:4(6Z,9Z,12Z,15Z)/20:3(5Z,8Z,11Z)); TG(20:0/18:4(6Z,9Z,12Z,15Z)/22:1(13Z)); TG(20:0/18:4(6Z,9Z,12Z,15Z)/24:1(15Z)); TG(20:0/18:4(6Z,9Z,12Z,15Z)/18:2(9Z,12Z)); TG(20:0/18:4(6Z,9Z,12Z,15Z)/18:3(6Z,9Z,12Z)); TG(20:0/18:4(6Z,9Z,12Z,15Z)/20:2n6); TG(20:0/18:4(6Z,9Z,12Z,15Z)/20:3n6); TG(20:0/18:4(6Z,9Z,12Z,15Z)/20:4(5Z,8Z,11Z,14Z)); TG(20:0/18:4(6Z,9Z,12Z,15Z)/22:2(13Z,16Z)); TG(20:0/18:4(6Z,9Z,12Z,15Z)/22:4(7Z,10Z,13Z,16Z)); TG(20:0/18:4(6Z,9Z,12Z,15Z)/22:5(4Z,7Z,10Z,13Z,16Z)); TG(20:0/18:4(6Z,9Z,12Z,15Z)/18:3(9Z,12Z,15Z)); TG(20:0/18:4(6Z,9Z,12Z,15Z)/18:4(6Z,9Z,12Z,15Z)); TG(20:0/18:4(6Z,9Z,12Z,15Z)/20:4(8Z,11Z,14Z,17Z)); TG(20:0/18:4(6Z,9Z,12Z,15Z)/20:5(5Z,8Z,11Z,14Z,17Z)); TG(20:0/18:4(6Z,9Z,12Z,15Z)/22:5(7Z,10Z,13Z,16Z,19Z)); TG(20:0/18:4(6Z,9Z,12Z,15Z)/22:6(4Z,7Z,10Z,13Z,16Z,19Z)); TG(20:0/18:4(6Z,9Z,12Z,15Z)/O-18:0); TG(20:0/20:4(8Z,11Z,14Z,17Z)/20:0); TG(20:0/20:4(8Z,11Z,14Z,17Z)/22:0); TG(20:0/20:4(8Z,11Z,14Z,17Z)/24:0); TG(20:0/20:4(8Z,11Z,14Z,17Z)/14:1(9Z)); TG(20:0/20:4(8Z,11Z,14Z,17Z)/16:1(9Z)); TG(20:0/20:4(8Z,11Z,14Z,17Z)/18:1(11Z)); TG(20:0/20:4(8Z,11Z,14Z,17Z)/18:1(9Z)); TG(20:0/20:4(8Z,11Z,14Z,17Z)/20:1(11Z)); TG(20:0/20:4(8Z,11Z,14Z,17Z)/20:3(5Z,8Z,11Z)); TG(20:0/20:4(8Z,11Z,14Z,17Z)/22:1(13Z)); TG(20:0/20:4(8Z,11Z,14Z,17Z)/24:1(15Z)); TG(20:0/20:4(8Z,11Z,14Z,17Z)/18:2(9Z,12Z)); TG(20:0/20:4(8Z,11Z,14Z,17Z)/18:3(6Z,9Z,12Z)); TG(20:0/20:4(8Z,11Z,14Z,17Z)/20:2n6); TG(20:0/20:4(8Z,11Z,14Z,17Z)/20:3n6); TG(20:0/20:4(8Z,11Z,14Z,17Z)/20:4(5Z,8Z,11Z,14Z)); TG(20:0/20:4(8Z,11Z,14Z,17Z)/22:2(13Z,16Z)); TG(20:0/20:4(8Z,11Z,14Z,17Z)/22:4(7Z,10Z,13Z,16Z)); TG(20:0/20:4(8Z,11Z,14Z,17Z)/22:5(4Z,7Z,10Z,13Z,16Z)); TG(20:0/20:4(8Z,11Z,14Z,17Z)/18:3(9Z,12Z,15Z))

Protein: Hormone-sensitive lipase (gene LIPE, UniProt Q05469, HMDBP00531, locus 19q13.2); also called HSL (part 8 of 28)